AGORA2 Salmonella enterica subsp enterica serovar Enteritidis str 77 0424: Terpenoid backbone biosynthesis
Organism: Salmonella enterica subsp enterica serovar Enteritidis str 77 0424
15 reactions and 9 genes.

1. 1-deoxy-D-xylulose 5-phosphate synthase (DXPS), EC 4.1.3.37
   Glyceraldehyde 3-phosphate + proton + Pyruvate => Carbon dioxide + 1-deoxy-D-xylulose 5-phosphate  (cytosol)
   Genes: 891411.3.2534.peg

2. 1-deoxy-D-xylulose reductoisomerase, reversible (DXPRIr), EC 1.1.1.267
   1-deoxy-D-xylulose 5-phosphate + proton + Nicotinamide adenine dinucleotide phosphate - reduced <=> 2-C-methyl-D-erythritol 4-phosphate + Nicotinamide adenine dinucleotide phosphate  (cytosol)
   Genes: SEEE0424_RS29205

3. 2-C-methyl-D-erythritol 4-phosphate cytidylyltransferase (MEPCT), EC 2.7.7.60
   2-C-methyl-D-erythritol 4-phosphate + CTP + proton => 4-(cytidine 5-diphospho)-2-C-methyl-D-erythritol + Diphosphate  (cytosol)
   Genes: SEEE0424_RS25000

4. 4-(cytidine 5-diphospho)-2-C-methyl-D-erythritol kinase (CDPMEK), EC 2.7.1.148
   4-(cytidine 5-diphospho)-2-C-methyl-D-erythritol + ATP => 2-phospho-4-(cytidine 5-diphospho)-2-C-methyl-D-erythritol + ADP + proton  (cytosol)
   Genes: SEEE0424_RS25670

5. 2-C-methyl-D-erythritol 2,4-cyclodiphosphate synthase (MECDPS), EC 4.6.1.12
   2-phospho-4-(cytidine 5-diphospho)-2-C-methyl-D-erythritol => 2-C-methyl-D-erythritol 2,4-cyclodiphosphate + CMP  (cytosol)
   Genes: SEEE0424_RS24995

6. 2C-methyl-D-erythritol 2,4 cyclodiphosphate dehydratase (MECDPDH2), EC 1.17.7.1
   2-C-methyl-D-erythritol 2,4-cyclodiphosphate + Nicotinamide adenine dinucleotide - reduced => 1-hydroxy-2-methyl-2-(E)-butenyl 4-diphosphate + Water + Nicotinamide adenine dinucleotide  (cytosol)
   Genes: SEEE0424_RS36795

7. 1-hydroxy-2-methyl-2-(E)-butenyl 4-diphosphate reductase (dmpp) (DMPPS), EC 1.17.1.2
   1-hydroxy-2-methyl-2-(E)-butenyl 4-diphosphate + proton + Nicotinamide adenine dinucleotide - reduced => Dimethylallyl diphosphate + Water + Nicotinamide adenine dinucleotide  (cytosol)
   Genes: SEEE0424_RS32975

8. 4-hydroxy-3-methylbut-2-enyl diphosphate reductase (NADP), reversible (DMPPS2r), EC 1.17.1.2
   1-hydroxy-2-methyl-2-(E)-butenyl 4-diphosphate + proton + Nicotinamide adenine dinucleotide phosphate - reduced <=> Dimethylallyl diphosphate + Water + Nicotinamide adenine dinucleotide phosphate  (cytosol)
   Genes: SEEE0424_RS32975

9. 1-hydroxy-2-methyl-2-(E)-butenyl 4-diphosphate reductase (ipdp) (IPDPS), EC 1.17.1.2
   1-hydroxy-2-methyl-2-(E)-butenyl 4-diphosphate + proton + Nicotinamide adenine dinucleotide - reduced => Water + Isopentenyl diphosphate + Nicotinamide adenine dinucleotide  (cytosol)
   Genes: SEEE0424_RS32975

10. geranylgeranyltranstransferase (GGTT), EC 2.5.1.81
   2-trans,6-trans,10-trans-geranylgeranyl diphosphate(3-) + Isopentenyl diphosphate => all-trans-Pentaprenyl diphosphate + Diphosphate  (cytosol)
   Genes: SEEE0424_RS45295

11. trans-pentaprenyltranstransferase (PPTT), EC 2.5.1.90
   Isopentenyl diphosphate + all-trans-Pentaprenyl diphosphate => all-trans-Hexaprenyl diphosphate + Diphosphate  (cytosol)
   Genes: SEEE0424_RS45295

12. trans-hexaprenyltranstransferase (HEXTT), EC 2.5.1.30
   all-trans-Hexaprenyl diphosphate + Isopentenyl diphosphate => all-trans-Heptaprenyl diphosphate + Diphosphate  (cytosol)
   Genes: SEEE0424_RS45295

13. all-trans-Heptaprenyltransferase (HETT), EC 2.5.1.90
   all-trans-Heptaprenyl diphosphate + Isopentenyl diphosphate => all-trans-Octaprenyl diphosphate + Diphosphate  (cytosol)
   Genes: SEEE0424_RS45295

14. isopentenyl-diphosphateNAD(P)+ oxidoreductase (IPDPS2), EC 1.17.1.2
   1-hydroxy-2-methyl-2-(E)-butenyl 4-diphosphate + proton + Nicotinamide adenine dinucleotide phosphate - reduced => Water + Isopentenyl diphosphate + Nicotinamide adenine dinucleotide phosphate  (cytosol)
   Genes: SEEE0424_RS32975

15. solanesyl-diphosphate:4-hydroxybenzoate nonaprenyltransferase (SDPNPT)
   4-hydroxybenzoate + all-trans-Nonaprenyl diphosphate; solanesyl diphosphate <=> Nonaprenyl-4-hydroxybenzoate + Diphosphate  (cytosol)
   Genes: SEEE0424_RS39350